Calvin-Benson-Bassham cycle in an organism or community that the file does not name
Subsystem of 0_base (AuReMe/MeneVal), a genome-scale metabolic model of an organism or community that the file does not name. It holds 8 reactions and 17 genes.
The model file names no subsystems; reactions are grouped by the subsystem or pathway that their identifiers have in BiGG, VMH, KEGG or MetaCyc, so a group may be only a fragment of its pathway.

- NADPH + 3-phospho-D-glyceroyl phosphate + H+ -> D-glyceraldehyde 3-phosphate + NADP+ + phosphate in the cytosol. Glyceraldehyde 3-phosphate dehydrogenase A, encoded by (c2184) or (c1843).
- D-sedoheptulose 7-phosphate + D-glyceraldehyde 3-phosphate <-> D-xylulose 5-phosphate + D-ribose 5-phosphate in the cytosol. Transketolase 1, encoded by (c2990) or (c4759) or (c3520) or (c4759 and c2990).
- D-ribose 5-phosphate <-> D-ribulose 5-phosphate in the cytosol. Ribose 5-phosphate isomerase A, encoded by (c3495) or (c5096).
- ATP + D-ribulose 5-phosphate <-> ADP + H+ + D-ribulose-1,5-bisphosphate in the cytosol. Probable phosphoribulokinase, encoded by c4130.
- D-ribulose 5-phosphate <-> D-xylulose 5-phosphate in the cytosol. Ribulose-phosphate 3-epimerase, encoded by (c4156) or (c5091).
- D-erythrose 4-phosphate + D-xylulose 5-phosphate <-> D-glyceraldehyde 3-phosphate + β-D-fructofuranose 6-phosphate in the cytosol. Transketolase 1, encoded by (c4759 and c2990) or (c3520) or (c2990) or (c4759).
- H2O + β-D-fructose 1,6-bisphosphate -> β-D-fructofuranose 6-phosphate + phosphate in the cytosol. Fructose-1,6-bisphosphatase, encoded by (c5329) or (c4877) or (c0843).
- D-sedoheptulose 1,7-bisphosphate <-> D-erythrose 4-phosphate + glycerone phosphate in the cytosol. Fructose-bisphosphate aldolase class II, encoded by (c3503) or (c2623) or (c4483) or (c4284).